One subsystem of Path2Models BMID000000141913, a genome-scale metabolic model of Leuconostoc mesenteroides subsp. mesenteroides (strain ATCC 8293 / NCDO 523): 23 reactions and 14 genes.
The model assigns no subsystems; reactions are grouped by the KEGG pathway of their KEGG reaction, so a group may be only a fragment of its pathway. Arrows are two-way because the pipeline did not curate directions.

- L-argininium(1+) + fumarate(2-) <=> (N(omega)-L-arginino)succinate(1-) in the intracellular. 2-(Nomega-L-arginino)succinate arginine-lyase (fumarate-forming) (EC 4.3.2.1), encoded by argH.
- H(+) + diphosphate(3-) + AMP + (N(omega)-L-arginino)succinate(1-) <=> L-citrulline zwitterion + ATP + L-aspartate(1-) in the intracellular. L-Citrulline:L-aspartate ligase (AMP-forming) (EC 6.3.4.5), encoded by LEUM_RS07130.
- H(+) + L-citrulline zwitterion + phosphate <=> L-ornithinium(1+) + carbamoyl phosphate(2-) in the intracellular. Carbamoyl-phosphate:L-ornithine carbamoyltransferase (EC 2.1.3.3), encoded by argF.
- L-ornithinium(1+) + N-acetyl-L-glutamate(2-) <=> N(2)-acetyl-L-ornithine zwitterion + L-glutamate in the intracellular. N2-Acetyl-L-ornithine:L-glutamate N-acetyltransferase (EC 2.3.1.35), encoded by argJ.
- 2-oxoglutarate + N(2)-acetyl-L-ornithine zwitterion <=> 2-acetamido-5-oxopentanoate + L-glutamate in the intracellular. N2-Acetyl-L-ornithine:2-oxoglutarate aminotransferase (EC 2.6.1.11), encoded by LEUM_RS00290.
- H(+) + N-acetyl-L-gamma-glutamyl phosphate(3-) + NADPH <=> 2-acetamido-5-oxopentanoate + NADP(+) + phosphate in the intracellular. N-acetyl-L-glutamate-5-semialdehyde:NADP+ 5-oxidoreductase (phosphrylating) (EC 1.2.1.38), encoded by argC.
- 2 H(+) + (S)-1-pyrroline-5-carboxylate + NADPH <=> L-proline + NADP(+) in the intracellular. L-Proline:NADP+ 5-oxidoreductase (EC 1.5.1.2), encoded by proC.
- H(+) + H(+) + NADPH + 1-pyrroline-3-hydroxy-5-carboxylate <=> NADP(+) + trans-4-hydroxy-L-proline zwitterion in the intracellular. trans-4-Hydroxy-L-proline:NADP+ 5-oxidoreductase (EC 1.5.1.12, 1.5.1.2), encoded by proC.
- H(+) + H(+) + NADH(2-) + 1-pyrroline-3-hydroxy-5-carboxylate <=> NAD(+) + trans-4-hydroxy-L-proline zwitterion in the intracellular. trans-4-Hydroxy-L-proline:NAD+ 5-oxidoreductase (EC 1.5.1.12, 1.5.1.2), encoded by proC.
- H(+) + FADH2 + 1-pyrroline-3-hydroxy-5-carboxylate <=> trans-4-hydroxy-L-proline zwitterion + FAD in the intracellular. trans-4-Hydroxy-L-proline:(acceptor) oxidoreductase (EC 1.5.-.-, 1.5.1.12, 1.5.99.8), encoded by proC.
- H(+) + H(+) + NADH(2-) + (S)-1-pyrroline-5-carboxylate <=> L-proline + NAD(+) in the intracellular. L-Proline:NAD+ 5-oxidoreductase (EC 1.5.1.2, 1.5.99.8), encoded by proC.
- H2O + NAD(+) + L-glutamate <=> H(+) + NADH(2-) + NH4(+) + 2-oxoglutarate in the intracellular. L-glutamate:NAD+ oxidoreductase (deaminating) (EC 1.4.1.2, 1.4.1.3, 1.4.1.4), encoded by gltB or LEUM_RS03990.
- H2O + NADP(+) + L-glutamate <=> H(+) + NH4(+) + 2-oxoglutarate + NADPH in the intracellular. L-Glutamate:NADP+ oxidoreductase (deaminating) (EC 1.4.1.13, 1.4.1.2, 1.4.1.3, 1.4.1.4), encoded by gltB or LEUM_RS03990.
- H(+) + L-glutamine zwitterion + ADP + phosphate <=> NH4(+) + ATP + L-glutamate in the intracellular. L-Glutamate:ammonia ligase (ADP-forming) (EC 6.3.1.2), encoded by glnA.
- H(+) + CoA + N-acetyl-L-glutamate(2-) <=> acetyl-CoA(4-) + L-glutamate in the intracellular. acetyl-CoA:L-glutamate N-acetyltransferase (EC 2.1.4.1, 2.3.1.1), encoded by argJ.
- H(+) + N-acetylputrescinium + CoA <=> putrescine + acetyl-CoA(4-) in the intracellular. acetyl-CoA:putrescine N-acetyltransferase (EC 2.3.1.57), encoded by LEUM_RS02765.
- putrescine + acetate <=> N-acetylputrescinium + H2O in the intracellular. N-Acetylputrescine acetylhydrolase (EC 3.5.1.62), encoded by LEUM_RS02765.
- ATP + L-glutamate <=> L-gamma-glutamyl phosphate(2-) + ADP in the intracellular. ATP:L-glutamate 5-phosphotransferase (EC 2.7.2.11), encoded by proB.
- H(+) + L-gamma-glutamyl phosphate(2-) + NADPH <=> L-glutamic 5-semialdehyde zwitterion + NADP(+) + phosphate in the intracellular. L-glutamate-5-semialdehyde:NADP+ 5-oxidoreductase (phosphorylating) (EC 1.2.1.41), encoded by LEUM_RS01425.
- H2O + L-glutamine zwitterion <=> NH4(+) + L-glutamate in the intracellular. L-Glutamine amidohydrolase (EC 1.4.1.13, 1.4.7.1, 3.5.1.2, 3.5.1.38, 4.3.3.6, 6.3.5.4, 6.3.5.5), encoded by glnA.
- H(+) + AH2 + (S)-1-pyrroline-5-carboxylate <=> L-proline + an oxidized electron acceptor in the intracellular. L-proline:(acceptor) oxidoreductase (EC 1.5.99.8), encoded by proC.
- H2O + N(2)-acetyl-L-ornithine zwitterion <=> L-ornithinium(1+) + acetate in the intracellular. N2-Acetyl-L-ornithine amidohydrolase (EC 3.5.1.14, 3.5.1.16), encoded by argJ.
- ATP + N-acetyl-L-glutamate(2-) <=> N-acetyl-L-gamma-glutamyl phosphate(3-) + ADP in the intracellular. ATP:N-acetyl-L-glutamate 5-phosphotransferase (EC 2.7.2.8), encoded by argB.

Subsystem: Arginine and proline metabolism